One subsystem of Accumulibacter_sp__SK-11_SEED_model (sandialabs/RetSynth), a genome-scale metabolic model of an organism or community that the file does not name: 14 reactions and 17 genes.
The model file names no subsystems; reactions are grouped by the subsystem or pathway that their identifiers have in BiGG, VMH, KEGG or MetaCyc, so a group may be only a fragment of its pathway.

1. serine O-acetyltransferase, EC 2.3.1.30
   L-Serine + Acetyl-CoA -> CoA + O-Acetyl-L-serine  (cytosol_0)
   Genes: kb|g.215461.CDS.2766 or kb|g.215461.CDS.3715 or kb|g.215461.CDS.2524

2. O3-Acetyl-L-serine acetate-lyase (adding hydrogen sulfide), EC 2.5.1.47
   H2S + O-Acetyl-L-serine -> H+ + L-Cysteine + Acetate  (cytosol_0)
   Genes: (kb|g.215461.CDS.1118 or kb|g.215461.CDS.3189) or kb|g.215461.CDS.2712

3. L-Cysteine L-homocysteine-lyase (deaminating), EC 4.1.99.1
   L-Cysteine + H2O -> Pyruvate + NH3 + H2S  (cytosol_0)
   Genes: kb|g.215461.CDS.2925

4. O-Acetyl-L-homoserine acetate-lyase (adding methanethiol), EC 4.2.99.10
   O-Acetyl-L-homoserine + H2S -> H+ + Homocysteine + Acetate  (cytosol_0)
   Genes: kb|g.215461.CDS.989 or kb|g.215461.CDS.893

5. 5-Methyltetrahydrofolate:L-homocysteine S-methyltransferase, EC 2.1.1.14
   5-Methyltetrahydrofolate + Homocysteine <-> L-Methionine + Tetrahydrofolate  (cytosol_0)
   Genes: kb|g.215461.CDS.740

6. ATP:L-methione S-adenosyltransferase, EC 2.5.1.6
   L-Methionine + ATP + H2O <-> Phosphate + S-Adenosyl-L-methionine + PPi  (cytosol_0)
   Genes: kb|g.215461.CDS.3608

7. S-Adenosyl-L-methionine carboxy-lyase, EC 4.1.1.50
   H+ + S-Adenosyl-L-methionine -> CO2 + S-Adenosylmethioninamine  (cytosol_0)
   Genes: kb|g.215461.CDS.778

8. S-Adenosylmethioninamine:putrescine 3-aminopropyltransferase, EC 2.5.1.16
   Putrescine + S-Adenosylmethioninamine -> H+ + 5-Methylthioadenosine + Spermidine  (cytosol_0)
   Genes: kb|g.215461.CDS.190

9. 5'-Methylthioadenosine:orthophosphate, EC 2.4.2.28
   H+ + 5-Methylthioadenosine + Phosphate <-> Adenine + methylthioribose-1-phosphate  (cytosol_0)
   Genes: kb|g.215461.CDS.3815

10. L-methionine:oxidized-thioredoxin S-oxidoreductase, EC 1.8.4.13
   trdox + L-Methionine + H2O <-> L-Methionine S-oxide + trdrd  (cytosol_0)
   Genes: kb|g.215461.CDS.305

11. O-Acetyl-L-homoserine acetate-lyase (adding methanethiol), EC 2.5.1.49
   O-Acetyl-L-homoserine + H2S2O3 + trdrd -> trdox + Homocysteine + Sulfite + Acetate  (cytosol_0)
   Genes: kb|g.215461.CDS.989 or kb|g.215461.CDS.893

12. S-Adenosyl-L-homocysteine hydrolase, EC 3.3.1.1
   H2O + S-Adenosyl-homocysteine <-> Adenosine + Homocysteine  (cytosol_0)
   Genes: kb|g.215461.CDS.843

13. O-Succinyl-L-homoserine succinate-lyase (adding cysteine), EC 2.5.1.48
   H2S + O-Succinyl-L-homoserine -> H+ + Succinate + Homocysteine  (cytosol_0)
   Genes: kb|g.215461.CDS.989 or kb|g.215461.CDS.893

14. Acetyl-CoA:L-homoserine O-acetyltransferase, EC 2.3.1.31
   L-Homoserine + Acetyl-CoA -> O-Acetyl-L-homoserine + CoA  (cytosol_0)
   Genes: kb|g.215461.CDS.1638

Genes: kb|g.215461.CDS.989, kb|g.215461.CDS.893, kb|g.215461.CDS.1118, kb|g.215461.CDS.3189, kb|g.215461.CDS.2712, kb|g.215461.CDS.190, kb|g.215461.CDS.3815, kb|g.215461.CDS.740, kb|g.215461.CDS.2766, kb|g.215461.CDS.3715, kb|g.215461.CDS.2524, kb|g.215461.CDS.2925, kb|g.215461.CDS.1638, kb|g.215461.CDS.3608, kb|g.215461.CDS.778, kb|g.215461.CDS.843, kb|g.215461.CDS.305

Subsystem: Cysteine and methionine metabolism